Thioalkalivibrio_SEED_model (Leosair/MetNet): Fatty acid biosynthesis
Organism: an organism or community that the file does not name
21 reactions and 10 genes.
The model file names no subsystems; reactions are grouped by the subsystem or pathway that their identifiers have in BiGG, VMH, KEGG or MetaCyc, so a group may be only a fragment of its pathway.

1. Dodecanoyl acyl carrier protein malonyl CoA C acyltransferasedecarboxylating oxoacyl and enoyl reducing (rxn05324_c0), EC 1.3.1.9, 2.3.1.86
   NADH + 2 H+ + (2E)-Dodecenoyl-[acp] -> NAD + Dodecanoyl-ACP  (cytosol_0)
   Genes: fig.6666666.1085954.peg.3448

2. dodecanoyl acyl carrier protein malonyl acyl carrier protein C acyltransferase decarboxylating (rxn05345_c0), EC 2.3.1.179, 2.3.1.180, 2.3.1.41
   Dodecanoyl-ACP + Malonyl-acyl-carrierprotein- -> CO2 + 3-oxotetradecanoyl-acp + ACP  (cytosol_0)
   Genes: (fig.6666666.1085954.peg.1216 and fig.6666666.1085954.peg.3673) or fig.6666666.1085954.peg.2832

3. Acyl carrier protein acetyltransferase (rxn05458_c0)
   CoA + H+ + hexadecanoyl-acp <-> Palmitoyl-CoA + ACP  (cytosol_0)
   Genes: fig.6666666.1085954.peg.1994

4. Malonyl CoA acyl carrier protein S malonyltransferase (rxn05465_c0), EC 2.3.1.39, 2.3.1.85, 2.3.1.86
   H+ + Malonyl-CoA + ACP <-> CoA + Malonyl-acyl-carrierprotein-  (cytosol_0)
   Genes: fig.6666666.1085954.peg.1994

5. butyryl acyl carrier protein malonyl acyl carrier protein C acyltransferase decarboxylating (rxn05346_c0), EC 2.3.1.179, 2.3.1.180, 2.3.1.41
   Butyryl-ACP + Malonyl-acyl-carrierprotein- -> CO2 + 3-Oxohexanoyl-[acp] + ACP  (cytosol_0)
   Genes: (fig.6666666.1085954.peg.3673 and fig.6666666.1085954.peg.1216) or fig.6666666.1085954.peg.2832

6. fatty-acyl-ACP hydrolase (rxn08438_c0), EC 3.1.2.-, 3.1.2.14
   H2O + Octanoyl-ACP <-> H+ + octanoate + ACP  (cytosol_0)
   Genes: fig.6666666.1085954.peg.528

7. acetyl-CoA:[acyl-carrier-protein] S-acetyltransferase (rxn05349_c0), EC 2.3.1.179, 2.3.1.180, 2.3.1.38
   Acetyl-CoA + ACP <-> CoA + Acetyl-ACP  (cytosol_0)
   Genes: fig.6666666.1085954.peg.3673 and fig.6666666.1085954.peg.1216

8. Acyl acyl carrier protein malonyl acyl carrier protein C acyltransferase decarboxylating (rxn05347_c0), EC 2.3.1.179, 2.3.1.180, 2.3.1.41
   Malonyl-acyl-carrierprotein- + Acetyl-ACP -> CO2 + Acetoacetyl-ACP + ACP  (cytosol_0)
   Genes: (fig.6666666.1085954.peg.1216 and fig.6666666.1085954.peg.3673) or fig.6666666.1085954.peg.2832

9. fatty-acyl-ACP hydrolase (rxn08433_c0), EC 3.1.2.-, 3.1.2.14
   H2O + Decanoyl-ACP <-> H+ + Decanoate + ACP  (cytosol_0)
   Genes: fig.6666666.1085954.peg.528

10. hexanoyl acyl carrier protein malonyl acyl carrier protein C acyltransferase decarboxylating (rxn05350_c0), EC 2.3.1.179, 2.3.1.180, 2.3.1.41
   H+ + Hexanoyl-ACP + Malonyl-acyl-carrierprotein- -> CO2 + 3-oxooctanoyl-acp + ACP  (cytosol_0)
   Genes: (fig.6666666.1085954.peg.3673 and fig.6666666.1085954.peg.1216) or fig.6666666.1085954.peg.2832

11. Decanoyl acyl carrier protein malonyl acyl carrier protein C acyltransferase decarboxylating (rxn05348_c0), EC 2.3.1.179, 2.3.1.180, 2.3.1.41
   Decanoyl-ACP + Malonyl-acyl-carrierprotein- -> CO2 + 3-oxododecanoyl-acp + ACP  (cytosol_0)
   Genes: (fig.6666666.1085954.peg.3673 and fig.6666666.1085954.peg.1216) or fig.6666666.1085954.peg.2832

12. Tetradecanoyl acyl carrier protein malonyl acyl carrier protein C acyltransferase decarboxylating (rxn05344_c0), EC 2.3.1.179, 2.3.1.180, 2.3.1.41
   Myristoyl-ACP + Malonyl-acyl-carrierprotein- -> CO2 + 3-oxohexadecanoyl-acp + ACP  (cytosol_0)
   Genes: (fig.6666666.1085954.peg.3673 and fig.6666666.1085954.peg.1216) or fig.6666666.1085954.peg.2832

13. Octanoyl acyl carrier protein malonyl acyl carrier protein C acyltransferase decarboxylating (rxn05343_c0), EC 2.3.1.179, 2.3.1.180, 2.3.1.41
   Octanoyl-ACP + Malonyl-acyl-carrierprotein- -> CO2 + 3-oxodecanoyl-acp + ACP  (cytosol_0)
   Genes: (fig.6666666.1085954.peg.3673 and fig.6666666.1085954.peg.1216) or fig.6666666.1085954.peg.2832

14. Decanoyl acyl carrier protein malonyl CoA C acyltransferasedecarboxylating oxoacyl and enoyl reducing (rxn05327_c0), EC 1.3.1.9, 2.3.1.86
   NADH + 2 H+ + (2E)-Decenoyl-[acp] -> NAD + Decanoyl-ACP  (cytosol_0)
   Genes: fig.6666666.1085954.peg.3448

15. Butyryl acyl carrier protein malonyl CoA C acyltransferasedecarboxylating oxoacyl and enoyl reducing (rxn05322_c0), EC 1.3.1.9, 2.3.1.86
   NADH + 2 H+ + But-2-enoyl-[acyl-carrier protein] -> NAD + Butyryl-ACP  (cytosol_0)
   Genes: fig.6666666.1085954.peg.3448

16. rxn07579 (rxn07579_c0), EC 1.3.1.-, 1.3.1.9
   NADH + H+ + (2E)-Octadecenoyl-[acp] <-> NAD + Stearoyl-[acyl-carrier protein]  (cytosol_0)
   Genes: fig.6666666.1085954.peg.3448

17. Octanoyl acyl carrier protein malonyl CoA C acyltransferasedecarboxylating oxoacyl and enoyl reducing (rxn05325_c0), EC 1.3.1.9, 2.3.1.86
   NADH + H+ + (2E)-Octenoyl-[acp] -> NAD + Octanoyl-ACP  (cytosol_0)
   Genes: fig.6666666.1085954.peg.3448

18. Palmitate:CoA ligase (AMP-forming) (rxn00947_c0), EC 6.2.1.3
   ATP + CoA + Palmitate -> PPi + AMP + H+ + Palmitoyl-CoA  (cytosol_0)
   Genes: fig.6666666.1085954.peg.475 or fig.6666666.1085954.peg.1528 or fig.6666666.1085954.peg.2951 or fig.6666666.1085954.peg.973

19. Hexadecanoyl acyl carrier protein malonyl CoA C acyltransferasedecarboxylating oxoacyl and enoyl reducing (rxn05328_c0), EC 1.3.1.9, 2.3.1.86
   NADH + H+ + (2E)-Hexadecenoyl-[acp] -> NAD + hexadecanoyl-acp  (cytosol_0)
   Genes: fig.6666666.1085954.peg.3448

20. Tetradecanoyl acyl carrier protein malonyl CoA C acyltransferasedecarboxylating oxoacyl and enoyl reducing (rxn05323_c0), EC 1.3.1.9, 2.3.1.86
   NADH + 2 H+ + (2E)-Tetradecenoyl-[acp] -> NAD + Myristoyl-ACP  (cytosol_0)
   Genes: fig.6666666.1085954.peg.3448

21. Hexanoyl acyl carrier protein malonyl CoA C acyltransferasedecarboxylating oxoacyl and enoyl reducing (rxn05326_c0), EC 1.3.1.9, 2.3.1.86
   NADH + H+ + (2E)-Hexenoyl-[acp] -> NAD + Hexanoyl-ACP  (cytosol_0)
   Genes: fig.6666666.1085954.peg.3448